AGORA2 Acinetobacter baumannii AB TG27339: Reactions with no subsystem
Organism: Acinetobacter baumannii AB TG27339
19 reactions and 7 genes.

1. ATP synthase (four protons for one ATP), periplasmatic (ATPS4pp)
   ADP [cytosol] + 4 H+ [periplasm] + phosphate [cytosol] => ATP [cytosol] + H2O [cytosol] + 3 H+ [cytosol]

2. cytochrome oxidase bd (ubiquinol-8: 2 protons), periplasmatic (CYTBDpp)
   2 H+ [cytosol] + 0.5 O2 [cytosol] + Ubiquinol-8 [cytosol] => H2O [cytosol] + 2 H+ [periplasm] + Ubiquinone-8 [cytosol]

3. FMNH2-dependent monooxygenase (FDMO), EC 1.14.14.5
   Reduced FMN + Isethionic acid + O2 => FMN + glycolaldehyde + H2O + H+ + Sulfite  (cytosol)
   Genes: B784_RS0110935

4. FMNH2-dependent monooxygenase (methanesulfonate) (FDMO2), EC 1.14.14.34, 1.14.14.5, 1.14.14.
   Reduced FMN + methanesulfonate + O2 => formaldehyde + FMN + H2O + H+ + Sulfite  (cytosol)
   Genes: B784_RS0110935

5. FMNH2-dependent monooxygenase (ethanesulfonate) (FDMO3)
   ethanesulfonate + Reduced FMN + O2 => Acetaldehyde + FMN + H2O + H+ + Sulfite  (cytosol)
   Genes: B784_RS0110935

6. FMNH2-dependent monooxygenase (butanesulfonate) (FDMO4), EC 1.14.14.5
   butanesulfonate + Reduced FMN + O2 => Butanal + FMN + H2O + H+ + Sulfite  (cytosol)
   Genes: B784_RS0110935

7. FMN-dependent monooxygenase (hexanesulfonate) (FDMO5)
   Reduced FMN + hexanesulfonate + O2 => FMN + H2O + H+ + hexanal + Sulfite  (cytosol)
   Genes: B784_RS0110935

8. FMNH2-dependent monooxygenase (sulfoacetate) (FDMO6)
   Reduced FMN + O2 + sulfoacetate => FMN + glyoxylate + H2O + H+ + Sulfite  (cytosol)
   Genes: B784_RS0110935

9. ferredoxin oxidoreductase (FRDOr), EC 1.18.1.2
   Reduced ferredoxin + NADP+ <=> Oxidized ferredoxin + H+ + NADPH  (cytosol)
   Genes: B784_RS0116040 or B784_RS0112955

10. hydrogenase (ubiquinone-8: 2 protons), periplasmatic (HYD1pp)
   Hydrogen [cytosol] + 2 H+ [cytosol] + Ubiquinone-8 [cytosol] => 2 H+ [periplasm] + Ubiquinol-8 [cytosol]

11. NADH dehydrogenase (ubiquinone-8 ) (NADH5), EC 1.6.5.3
   H+ + NADH + Ubiquinone-8 => NAD+ + Ubiquinol-8  (cytosol)
   Genes: B784_RS0111940 or B784_RS0108300

12. NADH dehydrogenase (ubiquinone-8 & 3.5 protons), periplasmatic (NADH6pp)
   4.5 H+ [cytosol] + NADH [cytosol] + Ubiquinone-8 [cytosol] => 3.5 H+ [periplasm] + NAD+ [cytosol] + Ubiquinol-8 [cytosol]

13. NADH dehydrogenase (demethylmenaquinone-8 & 0 protons) (NADH9), EC 1.6.5.3
   2-Demethylmenaquinone 8 + H+ + NADH => 2-Demethylmenaquinol 8 + NAD+  (cytosol)
   Genes: B784_RS0111940 or B784_RS0108300

14. nitrite Reductase (NADH) (NTRIR2x), EC 1.7.1.15
   5 H+ + 3 NADH + Nitrite => 2 H2O + 3 NAD+ + Ammonium  (cytosol)
   Genes: 1221287.3.840_49.peg or 1221287.3.841_49.peg

15. Nitrite reductase (NADP) (NTRIR2y), EC 1.7.1.4
   5 H+ + 3 NADPH + Nitrite => 2 H2O + 3 NADP+ + Ammonium  (cytosol)
   Genes: 1221287.3.840_49.peg or 1221287.3.841_49.peg

16. Cytochrome oxidase, proton pump (Menaquinol), periplasmatic (CYOmqpp)
   4 H+ [cytosol] + Menaquinol 8 [cytosol] + 0.5 O2 [cytosol] => H2O [cytosol] + 4 H+ [periplasm] + Menaquinone 8 [cytosol]

17. NADH dehydrogenase (menaquinone-8 & 0 protons) (NADH10), EC 1.6.5.3
   H+ + Menaquinone 8 + NADH => Menaquinol 8 + NAD+  (cytosol)
   Genes: B784_RS0111940 or B784_RS0108300

18. cytochrome oxidase bd (menaquinol-8: 2 protons), periplasmatic (CYTBD2pp)
   2 H+ [cytosol] + Menaquinol 8 [cytosol] + 0.5 O2 [cytosol] => H2O [cytosol] + 2 H+ [periplasm] + Menaquinone 8 [cytosol]

19. bio1
   0.0030965 10-Formyltetrahydrofolate + 0.0030965 2-Demethylmenaquinone 8 + 0.0030965 5-Methyltetrahydrofolate + 0.0030965 acyl carrier protein + 0.025011 Peptidoglycan polymer (n subunits) + 0.0030965 Adenosylcobalamin + 0.42793 L-alanine + 0.0030965 S-Adenosyl-L-methionine + 0.2467 L-arginine + 0.20083 L-asparagine + 0.20083 L-aspartate + 40.1102 ATP + 0.0030965 calcium(2+) + 0.0030965 Chloride + 0.010648 cardiolipin (tetraoctadecanoyl, n-C18:0) + 0.010648 cardiolipin (14-methyl-hexadecanoyl, anteiso-C17) + 0.010648 cardiolipin (15-methyl-hexadecanoyl, iso-C17) + 0.0030965 CoA + 0.0030965 Co2+ + 0.025011 core oligosaccharide lipid A + 0.084104 CTP + 0.0030965 Cu2+ + 0.076147 L-cysteine + 0.019579 dATP + 0.012465 dCTP + 0.012465 dGTP + DNA replication + 0.02504 dTDP-L-rhamnose + 0.019579 dTTP + 0.0030965 FAD + 0.0030965 Fe2+ + 0.0030965 Fe3+ + 0.21909 L-glutamine + 0.21909 L-glutamate + 0.50987 Glycine + 0.0030965 Reduced glutathione + 0.13541 GTP + 35.5403 H2O + 0.079264 L-histidine + 0.2418 L-isoleucine + 0.0030965 potassium + 0.02504 KDO(2)-lipid IV(A) with laurate + 0.37539 L-leucine + 0.28544 L-lysine + 0.1278 L-methionine + 0.0030965 magnesium + 0.0030965 Mn2+ + 0.0030965 Menaquinone 8 + 0.0030965 NAD+ + 0.0030965 NADP+ + 0.010648 phosphatidylethanolamine (dioctadecanoyl, n-C18:0) + 0.010648 Phosphatidylethanolamine (14-methyl-hexadecanoyl, anteiso-C17) + 0.010648 Phosphatidylethanolamine (15-methyl-hexadecanoyl, iso-C17) + 0.010648 Phosphatidylglycerol (dioctadecanoyl, n-C18:0) + 0.010648 Phosphatidylglycerol (14-methyl-hexadecanoyl, anteiso-C17) + 0.010648 Phosphatidylglycerol (15-methyl-hexadecanoyl, iso-C17) + 0.15452 L-phenylalanine + 0.0030965 Protoheme + 0.18435 L-proline + Protein biosynthesis + 0.0030965 Putrescine + 0.0030965 Pyridoxal 5-phosphate + 0.0030965 Ubiquinone-8 + 0.0030965 Riboflavin + RNA transcription + 0.17946 L-serine + 0.0030965 Siroheme + 0.0030965 sulfate + 0.0030965 Spermidine + 0.0030965 5,6,7,8-Tetrahydrofolate + 0.0030965 Thiamine diphosphate + 0.21107 L-threonine + 0.047202 L-tryptophan + 0.12068 L-tyrosine + 0.025011 Undecaprenyl diphosphate + 0.090832 UTP + 0.35223 L-valine + 0.0030965 Zinc => 0.025011 Peptidoglycan polymer (n-1 subunits) + 40 ADP + 0.0030965 apoprotein + Produced biomass + 0.0030965 Cobinamide + 0.0030965 5,6-Dimethylbenzimidazole + 40 H+ + 39.9969 phosphate + 0.48461 Diphosphate  (cytosol)

Genes: B784_RS0110935, B784_RS0116040, B784_RS0112955, B784_RS0111940, B784_RS0108300, 1221287.3.840_49.peg, 1221287.3.841_49.peg